Pathway: Carbon metabolism - Sinorhizobium fredii HH103
KEGG pathway sfh01200
Organism: Sinorhizobium fredii HH103 (Prokaryotes > Bacteria > Alphaproteobacteria > Sinorhizobium)
Derived from the reference map by orthology, which does not show that the pathway is active here.
Class: Pathway map

Carbon metabolism is the most basic aspect of life. This map presents an overall view of central carbon metabolism, where the number of carbons is shown for each compound denoted by a circle, excluding a cofactor (CoA, CoM, THF, or THMPT) that is replaced by an asterisk. The map contains carbon utilization pathways of glycolysis (map00010), pentose phosphate pathway (map00030), and citrate cycle (map00020), and six known carbon fixation pathways (map00710 and map00720) as well as some pathways of methane metabolism (map00680). The six carbon fixation pathways are: (1) reductive pentose phosphate cycle (Calvin cycle) in plants and cyanobacteria that perform oxygenic photosynthesis, (2) reductive citrate cycle in photosynthetic green sulfur bacteria and some chemolithoautotrophs, (3) 3-hydroxypropionate bi-cycle in photosynthetic green nonsulfur bacteria, two variants of 4-hydroxybutyrate pathways in Crenarchaeota called (4) hydroxypropionate-hydroxybutyrate cycle and (5) dicarboxylate-hydroxybutyrate cycle, and (6) reductive acetyl-CoA pathway in methanogenic bacteria.

## Reductive pentose phosphate cycle (Calvin cycle) (module M00165, complete in this genome)
Step 1: CO2 + D-Ribulose 1,5-bisphosphate => 3-Phospho-D-glycerate. D-Ribulose 1,5-bisphosphate + CO2 + H2O <=> 2 3-Phospho-D-glycerate (R00024, EC 4.1.1.39). Catalysed by ribulose-bisphosphate carboxylase large chain: cbbL (SFHH103_05883); ribulose-bisphosphate carboxylase small chain: cbbS (SFHH103_05884).
Step 2: 3-Phospho-D-glycerate <=> 3-Phospho-D-glyceroyl phosphate. ATP + 3-Phospho-D-glycerate <=> ADP + 3-Phospho-D-glyceroyl phosphate (R01512, EC 2.7.2.3). Catalysed by phosphoglycerate kinase: pgk (SFHH103_02821).
Step 3: 3-Phospho-D-glyceroyl phosphate <=> D-Glyceraldehyde 3-phosphate. D-Glyceraldehyde 3-phosphate + Orthophosphate + NAD+ <=> 3-Phospho-D-glyceroyl phosphate + NADH + H+ (R01061, EC 1.2.1.12). Catalysed by glyceraldehyde 3-phosphate dehydrogenase (phosphorylating): SFHH103_02819.
Step 4: D-Glyceraldehyde 3-phosphate <=> Glycerone phosphate (R01015, EC 5.3.1.1). Catalysed by triosephosphate isomerase (TIM): tpiA (SFHH103_01161).
Step 5: D-Glyceraldehyde 3-phosphate + Glycerone phosphate <=> D-Fructose 1,6-bisphosphate. D-Fructose 1,6-bisphosphate <=> Glycerone phosphate + D-Glyceraldehyde 3-phosphate (R01068, EC 4.1.2.13). Catalysed by fructose-bisphosphate aldolase, class I: fbaB (SFHH103_02822); fructose-bisphosphate aldolase, class II: fda (SFHH103_05672), cbbA (SFHH103_05882).
Step 6: D-Fructose 1,6-bisphosphate => D-Fructose 6-phosphate. D-Fructose 1,6-bisphosphate + H2O <=> D-Fructose 6-phosphate + Orthophosphate (R00762, EC 3.1.3.11). Catalysed by fructose-1,6-bisphosphatase I: cbbF (SFHH103_05879).
Step 7: D-Fructose 6-phosphate + D-Glyceraldehyde 3-phosphate <=> D-Erythrose 4-phosphate + D-Xylulose 5-phosphate (R01067, EC 2.2.1.1). Catalysed by transketolase: SFHH103_02818, SFHH103_05819, SFHH103_05820, cbbT (SFHH103_05881).
Step 8: D-Erythrose 4-phosphate + Glycerone phosphate => Sedoheptulose 1,7-bisphosphate. Sedoheptulose 1,7-bisphosphate <=> Glycerone phosphate + D-Erythrose 4-phosphate (R01829, EC 4.1.2.13). Catalysed by fructose-bisphosphate aldolase, class I: fbaB; fructose-bisphosphate aldolase, class II: fda, cbbA.
Step 9: From the product of step 7: D-Erythrose 4-phosphate + D-Fructose 6-phosphate <=> Sedoheptulose 7-phosphate + D-Glyceraldehyde 3-phosphate. Sedoheptulose 7-phosphate + D-Glyceraldehyde 3-phosphate <=> D-Erythrose 4-phosphate + D-Fructose 6-phosphate (R08575, EC 2.2.1.2). Catalysed by transaldolase: talc1 (SFHH103_02180), talc3 (SFHH103_03148).
Step 10: From the product of step 8: Sedoheptulose 1,7-bisphosphate => Sedoheptulose 7-phosphate. Reaction R01845. No gene is listed for this step.
Step 11: Sedoheptulose 7-phosphate + D-Glyceraldehyde 3-phosphate <=> D-Ribose 5-phosphate + D-Xylulose 5-phosphate (R01641, EC 2.2.1.1). Catalysed by transketolase: SFHH103_02818, SFHH103_05819, SFHH103_05820, cbbT.
Step 12: D-Ribose 5-phosphate <=> D-Ribulose 5-phosphate (R01056, EC 5.3.1.6). Catalysed by ribose 5-phosphate isomerase A: rpiA (SFHH103_01583).
Step 13: From the product of step 11: D-Xylulose 5-phosphate <=> D-Ribulose 5-phosphate. D-Ribulose 5-phosphate <=> D-Xylulose 5-phosphate (R01529, EC 5.1.3.1). Catalysed by ribulose-phosphate 3-epimerase: rpe (SFHH103_01410), rpe (SFHH103_05886).
Step 14: D-Ribulose 5-phosphate => D-Ribulose 1,5-bisphosphate. ATP + D-Ribulose 5-phosphate <=> ADP + D-Ribulose 1,5-bisphosphate (R01523, EC 2.7.1.19). Catalysed by phosphoribulokinase: cbbP (SFHH103_05880).

## Pentose phosphate pathway (Pentose phosphate cycle) (module M00004, complete in this genome)
Step 1: beta-D-Glucose 6-phosphate => D-Glucono-1,5-lactone 6-phosphate. beta-D-Glucose 6-phosphate + NADP+ <=> D-Glucono-1,5-lactone 6-phosphate + NADPH + H+ (R02736, EC 1.1.1.363, 1.1.1.49). Catalysed by glucose-6-phosphate 1-dehydrogenase: zwf (SFHH103_00362). Alternatively: beta-D-Glucose 6-phosphate + NAD+ <=> D-Glucono-1,5-lactone 6-phosphate + NADH + H+ (R10907, EC 1.1.1.363). Catalysed by glucose-6-phosphate 1-dehydrogenase: zwf.
Step 2: D-Glucono-1,5-lactone 6-phosphate => 6-Phospho-D-gluconate. D-Glucono-1,5-lactone 6-phosphate + H2O <=> 6-Phospho-D-gluconate (R02035, EC 3.1.1.31). Catalysed by 6-phosphogluconolactonase: pgl (SFHH103_00361).
Step 3: 6-Phospho-D-gluconate => D-Ribulose 5-phosphate. 6-Phospho-D-gluconate + NADP+ <=> D-Ribulose 5-phosphate + CO2 + NADPH + H+ (R01528, EC 1.1.1.44). Catalysed by 6-phosphogluconate dehydrogenase: gnd (SFHH103_01719). Alternatively: 6-Phospho-D-gluconate + NAD+ <=> D-Ribulose 5-phosphate + CO2 + NADH + H+ (R10221, EC 1.1.1.343). Catalysed by 6-phosphogluconate dehydrogenase: gnd.
Step 4: D-Ribulose 5-phosphate <=> D-Xylulose 5-phosphate. Reaction R01529 (rpe), as in step 13 of module M00165.
Step 5: From the product of step 3: D-Ribulose 5-phosphate <=> D-Ribose 5-phosphate. Reaction R01056 (rpiA), as in step 12 of module M00165.
Step 6: D-Ribose 5-phosphate + D-Xylulose 5-phosphate <=> Sedoheptulose 7-phosphate + D-Glyceraldehyde 3-phosphate. Reaction R01641 (SFHH103_02818, SFHH103_05819, SFHH103_05820, cbbT), as in step 11 of module M00165.
Step 7: Sedoheptulose 7-phosphate + D-Glyceraldehyde 3-phosphate <=> D-Erythrose 4-phosphate + D-Fructose 6-phosphate. Reaction R08575 (talc1, talc3), as in step 9 of module M00165.
Step 8: D-Erythrose 4-phosphate + D-Xylulose 5-phosphate <=> D-Fructose 6-phosphate + D-Glyceraldehyde 3-phosphate. Reaction R01067 (SFHH103_02818, SFHH103_05819, SFHH103_05820, cbbT), as in step 7 of module M00165.
Step 9: D-Fructose 6-phosphate <=> alpha-D-Glucose 6-phosphate. alpha-D-Glucose 6-phosphate <=> D-Fructose 6-phosphate (R13199, EC 5.3.1.9). Catalysed by glucose-6-phosphate isomerase: pgi (SFHH103_00112).
Step 10: alpha-D-Glucose 6-phosphate <=> beta-D-Glucose 6-phosphate (R02739, EC 5.3.1.9). Catalysed by glucose-6-phosphate isomerase: pgi.

## Citrate cycle (TCA cycle, Krebs cycle) (module M00009, complete in this genome)
Step 1: Acetyl-CoA + Oxaloacetate <=> Citrate. Citrate + CoA <=> Acetyl-CoA + H2O + Oxaloacetate (R00351, EC 2.3.3.1). Catalysed by citrate synthase: gltA (SFHH103_01231), SFHH103_05136.
Step 2: Citrate => Isocitrate. Citrate <=> cis-Aconitate + H2O (R01325, EC 4.2.1.3). Catalysed by aconitate hydratase: acnA (SFHH103_03259), acnA (SFHH103_06371). Then: Isocitrate <=> cis-Aconitate + H2O (R01900, EC 4.2.1.3). Catalysed by aconitate hydratase: acnA. Alternatively: Citrate <=> Isocitrate (R01324, EC 4.2.1.3). Catalysed by aconitate hydratase: acnA.
Step 3: Isocitrate => 2-Oxoglutarate. Isocitrate + NADP+ <=> Oxalosuccinate + NADPH + H+ (R01899, EC 1.1.1.42). Catalysed by isocitrate dehydrogenase: SFHH103_01529. Then: Oxalosuccinate <=> 2-Oxoglutarate + CO2 (R00268, EC 1.1.1.42). Catalysed by isocitrate dehydrogenase: SFHH103_01529. Alternatively: Isocitrate + NADP+ <=> 2-Oxoglutarate + CO2 + NADPH + H+ (R00267, EC 1.1.1.42). Catalysed by isocitrate dehydrogenase: SFHH103_01529. Alternatively: Isocitrate + NAD+ <=> 2-Oxoglutarate + CO2 + NADH + H+ (R00709, EC 1.1.1.41). Catalysed by isocitrate dehydrogenase (NAD+): SFHH103_06687.
Step 4: 2-Oxoglutarate + Enzyme N6-(lipoyl)lysine => [Dihydrolipoyllysine-residue succinyltransferase] S-succinyldihydrolipoyllysine. 2-Oxoglutarate + Thiamin diphosphate <=> 3-Carboxy-1-hydroxypropyl-ThPP + CO2 (R00621, EC 1.2.4.2). Catalysed by 2-oxoglutarate dehydrogenase E1 component: sucA (SFHH103_03159). Then: 3-Carboxy-1-hydroxypropyl-ThPP + Enzyme N6-(lipoyl)lysine <=> [Dihydrolipoyllysine-residue succinyltransferase] S-succinyldihydrolipoyllysine + Thiamin diphosphate (R03316, EC 1.2.4.2). Catalysed by 2-oxoglutarate dehydrogenase E1 component: sucA. Alternatively: 2-Oxoglutarate + Enzyme N6-(lipoyl)lysine <=> [Dihydrolipoyllysine-residue succinyltransferase] S-succinyldihydrolipoyllysine + CO2 (R01700, EC 1.2.4.2). Catalysed by 2-oxoglutarate dehydrogenase E1 component: sucA.
Step 5: [Dihydrolipoyllysine-residue succinyltransferase] S-succinyldihydrolipoyllysine => Succinyl-CoA + Enzyme N6-(dihydrolipoyl)lysine. Succinyl-CoA + Enzyme N6-(dihydrolipoyl)lysine <=> CoA + [Dihydrolipoyllysine-residue succinyltransferase] S-succinyldihydrolipoyllysine (R02570, EC 2.3.1.61). Catalysed by 2-oxoglutarate dehydrogenase E2 component (dihydrolipoamide succinyltransferase): sucB (SFHH103_03158), sucB (SFHH103_06014).
Step 6: Enzyme N6-(dihydrolipoyl)lysine => Enzyme N6-(lipoyl)lysine. Enzyme N6-(dihydrolipoyl)lysine + NAD+ <=> Enzyme N6-(lipoyl)lysine + NADH + H+ (R07618, EC 1.8.1.4). Catalysed by dihydrolipoyl dehydrogenase: lpda1 (SFHH103_01173), lpdA2 (SFHH103_03001), lpda3 (SFHH103_03154).
Step 7: Succinyl-CoA <=> Succinate. ATP + Succinate + CoA <=> ADP + Orthophosphate + Succinyl-CoA (R00405, EC 6.2.1.5). Catalysed by succinyl-CoA synthetase alpha subunit: sucd3 (SFHH103_03160); succinyl-CoA synthetase beta subunit: succ3 (SFHH103_03161).
Step 8: Succinate <=> Fumarate. Quinone + Succinate <=> Hydroquinone + Fumarate (R02164, EC 1.3.5.1). Catalysed by succinate dehydrogenase flavoprotein subunit: sdhA (SFHH103_03167); succinate dehydrogenase iron-sulfur subunit: sdhB (SFHH103_03166); succinate dehydrogenase cytochrome b subunit: sdhC (SFHH103_03169); succinate dehydrogenase membrane anchor subunit: sdhD (SFHH103_03168).
Step 9: Fumarate <=> (S)-Malate. (S)-Malate <=> Fumarate + H2O (R01082, EC 4.2.1.2). Catalysed by fumarate hydratase, class II: fumC (SFHH103_01586).
Step 10: (S)-Malate <=> Oxaloacetate. (S)-Malate + NAD+ <=> Oxaloacetate + NADH + H+ (R00342, EC 1.1.1.37). Catalysed by malate dehydrogenase: mdh (SFHH103_03162).

## Glycolysis, core module involving three-carbon compounds (module M00002, complete in this genome)
Step 1: Glycerone phosphate <=> D-Glyceraldehyde 3-phosphate. Reaction R01015 (tpiA), as in step 4 of module M00165.
Step 2: D-Glyceraldehyde 3-phosphate <=> 3-Phospho-D-glyceroyl phosphate. Reaction R01061 (SFHH103_02819), as in step 3 of module M00165.
Step 3: 3-Phospho-D-glyceroyl phosphate <=> 3-Phospho-D-glycerate. Reaction R01512 (pgk), as in step 2 of module M00165.
Step 4: 3-Phospho-D-glycerate <=> 2-Phospho-D-glycerate. 2-Phospho-D-glycerate <=> 3-Phospho-D-glycerate (R01518, EC 5.4.2.11). Catalysed by 2,3-bisphosphoglycerate-dependent phosphoglycerate mutase: gpm (SFHH103_03661).
Step 5: 2-Phospho-D-glycerate <=> Phosphoenolpyruvate. 2-Phospho-D-glycerate <=> Phosphoenolpyruvate + H2O (R00658, EC 4.2.1.11). Catalysed by enolase 1/2/3: eno (SFHH103_01166).
Step 6: Phosphoenolpyruvate => Pyruvate. ATP + Pyruvate <=> ADP + Phosphoenolpyruvate (R00200, EC 2.7.1.40). Catalysed by pyruvate kinase: SFHH103_02846.

## Glyoxylate cycle (module M00012, complete in this genome)
Step 1: Acetyl-CoA + Oxaloacetate <=> Citrate. Reaction R00351 (gltA, SFHH103_05136), as in step 1 of module M00009.
Step 2: Citrate => cis-Aconitate. Reaction R01325 (acnA), as in step 2 of module M00009.
Step 3: cis-Aconitate => Isocitrate. Reaction R01900 (acnA), as in step 2 of module M00009.
Step 4: Isocitrate => Glyoxylate. Isocitrate <=> Succinate + Glyoxylate (R00479, EC 4.1.3.1). Catalysed by isocitrate/methylisocitrate lyase: SFHH103_01334.
Step 5: Acetyl-CoA + Glyoxylate => (S)-Malate. (S)-Malate + CoA <=> Acetyl-CoA + H2O + Glyoxylate (R00472, EC 2.3.3.9). Catalysed by malate synthase: glcB (SFHH103_03559). Alternatively: L-Malyl-CoA <=> Acetyl-CoA + Glyoxylate (R00473, EC 4.1.3.24). Catalysed by malyl-CoA/(S)-citramalyl-CoA lyase: cite1 (SFHH103_02474). Then: L-Malyl-CoA + H2O <=> (S)-Malate + CoA (R10612). No gene is listed for this reaction.
Step 6: (S)-Malate <=> Oxaloacetate. Reaction R00342 (mdh), as in step 10 of module M00009.

## Entner-Doudoroff pathway, glucose-6P => glyceraldehyde-3P + pyruvate (module M00008, complete in this genome)
Step 1: beta-D-Glucose 6-phosphate => D-Glucono-1,5-lactone 6-phosphate. Reaction R02736 (zwf), as in step 1 of module M00004.
Step 2: D-Glucono-1,5-lactone 6-phosphate => 6-Phospho-D-gluconate. Reaction R02035 (pgl), as in step 2 of module M00004.
Step 3: 6-Phospho-D-gluconate => 2-Dehydro-3-deoxy-6-phospho-D-gluconate. 6-Phospho-D-gluconate <=> 2-Dehydro-3-deoxy-6-phospho-D-gluconate + H2O (R02036, EC 4.2.1.12). Catalysed by phosphogluconate dehydratase: edd (SFHH103_00359).
Step 4: 2-Dehydro-3-deoxy-6-phospho-D-gluconate <=> D-Glyceraldehyde 3-phosphate + Pyruvate (R05605, EC 4.1.2.14). Catalysed by 2-dehydro-3-deoxyphosphogluconate aldolase / (4S)-4-hydroxy-2-oxoglutarate aldolase: SFHH103_02944.

## Glycine cleavage system (module M00621, complete in this genome)
Step 1: Glycine + Lipoylprotein <=> [Protein]-S8-aminomethyldihydrolipoyllysine + CO2 (R03425, EC 1.4.4.2). Catalysed by glycine cleavage system P protein (glycine dehydrogenase): gcvP (SFHH103_01441).
Step 2: [Protein]-S8-aminomethyldihydrolipoyllysine + Tetrahydrofolate <=> Dihydrolipoylprotein + 5,10-Methylenetetrahydrofolate + Ammonia (R04125, EC 2.1.2.10). Catalysed by glycine cleavage system T protein (aminomethyltransferase): gcvt3 (SFHH103_01443).
Step 3: Dihydrolipoylprotein => Lipoylprotein. Dihydrolipoylprotein + NAD+ <=> Lipoylprotein + NADH + H+ (R03815, EC 1.8.1.4). Catalysed by dihydrolipoyl dehydrogenase: lpda1, lpdA2, lpda3.
Step 4: From the substrate of step 2: Glycine + Tetrahydrofolate => Ammonia + 5,10-Methylenetetrahydrofolate. Glycine + Tetrahydrofolate + NAD+ <=> 5,10-Methylenetetrahydrofolate + Ammonia + CO2 + NADH + H+ (R01221, EC 1.4.1.27). Catalysed by glycine cleavage system P protein (glycine dehydrogenase): gcvP; dihydrolipoyl dehydrogenase: lpda1, lpdA2, lpda3; glycine cleavage system T protein (aminomethyltransferase): gcvt3; glycine cleavage system H protein: gcvH (SFHH103_01442).

## Propanoyl-CoA metabolism, propanoyl-CoA => succinyl-CoA (module M00741, complete in this genome)
Step 1: Propanoyl-CoA => (S)-Methylmalonyl-CoA. ATP + Propanoyl-CoA + HCO3- <=> ADP + Orthophosphate + (S)-Methylmalonyl-CoA (R01859, EC 6.4.1.3). Catalysed by propionyl-CoA carboxylase alpha subunit: pccA (SFHH103_05138); propionyl-CoA carboxylase beta subunit: pccB (SFHH103_05140).
Step 2: (S)-Methylmalonyl-CoA => (R)-Methylmalonyl-CoA. (R)-Methylmalonyl-CoA <=> (S)-Methylmalonyl-CoA (R02765, EC 5.1.99.1). Catalysed by methylmalonyl-CoA/ethylmalonyl-CoA epimerase: SFHH103_01002.
Step 3: (R)-Methylmalonyl-CoA <=> Succinyl-CoA (R00833, EC 5.4.99.2). Catalysed by methylmalonyl-CoA mutase: bhbA (SFHH103_05137).

## Cysteine biosynthesis, serine => cysteine (module M00021, complete in this genome)
Step 1: L-Serine => O-Acetyl-L-serine. L-Serine + Acetyl-CoA <=> O-Acetyl-L-serine + CoA (R00586, EC 2.3.1.30). Catalysed by serine O-acetyltransferase: cyse1 (SFHH103_01206), cyse3 (SFHH103_02933).
Step 2: O-Acetyl-L-serine + Hydrogen sulfide => L-Cysteine. O-Acetyl-L-serine + Hydrogen sulfide <=> L-Cysteine + Acetate (R00897, EC 2.5.1.47). Catalysed by cysteine synthase: cysK2 (SFHH103_01390), cysK1 (SFHH103_03935).

## Phosphate acetyltransferase-acetate kinase pathway, acetyl-CoA => acetate (module M00579, complete in this genome)
Step 1: Acetyl-CoA <=> Acetyl phosphate. Acetyl-CoA + Orthophosphate <=> CoA + Acetyl phosphate (R00230, EC 2.3.1.8). Catalysed by phosphate acetyltransferase: pta (SFHH103_05682).
Step 2: Acetyl phosphate <=> Acetate. ATP + Acetate <=> ADP + Acetyl phosphate (R00315, EC 2.7.2.1). Catalysed by acetate kinase: SFHH103_02745, ackA (SFHH103_05681).

## CAM (Crassulacean acid metabolism), light (module M00169, complete in this genome)
Step 1: (S)-Malate <=> Pyruvate + CO2. (S)-Malate + NADP+ <=> Pyruvate + CO2 + NADPH + H+ (R00216, EC 1.1.1.40). Catalysed by malate dehydrogenase (oxaloacetate-decarboxylating)(NADP+): SFHH103_00028, tme (SFHH103_01570).
Step 2: Pyruvate => Phosphoenolpyruvate. ATP + Pyruvate + Orthophosphate <=> AMP + Phosphoenolpyruvate + Diphosphate (R00206, EC 2.7.9.1). Catalysed by pyruvate, orthophosphate dikinase: ppdK (SFHH103_00618).

## 3-Hydroxypropionate bi-cycle (module M00376, partly present)
Step 1: Acetyl-CoA => Malonyl-CoA. ATP + Acetyl-CoA + HCO3- <=> ADP + Orthophosphate + Malonyl-CoA (R00742, EC 6.4.1.2). Catalysed by acetyl-CoA carboxylase, biotin carboxylase subunit: accC (SFHH103_01043), accC (SFHH103_06776); acetyl-CoA carboxylase carboxyl transferase subunit alpha: accA (SFHH103_02650); acetyl-CoA carboxylase carboxyl transferase subunit beta: accD (SFHH103_03529); acetyl-CoA carboxylase biotin carboxyl carrier protein: accB (SFHH103_01044), accB (SFHH103_06775).
Step 2: Malonyl-CoA => 3-Oxopropanoate. Reaction R00740. No gene is listed for this step.
Step 3: 3-Oxopropanoate => 3-Hydroxypropanoate. Reaction R09289. No gene is listed for this step.
Step 4: 3-Hydroxypropanoate => 3-Hydroxypropionyl-CoA. Reaction R09286. No gene is listed for this step.
Step 5: 3-Hydroxypropionyl-CoA => Propenoyl-CoA. 3-Hydroxypropionyl-CoA <=> Propenoyl-CoA + H2O (R03045, EC 4.2.1.17). Catalysed by 3-hydroxyacyl-CoA dehydrogenase / enoyl-CoA hydratase / 3-hydroxybutyryl-CoA epimerase: fadb1 (SFHH103_00188).
Step 6: Propenoyl-CoA => Propanoyl-CoA. Reaction R00919. No gene is listed for this step.
Step 7: Propanoyl-CoA => (S)-Methylmalonyl-CoA. Reaction R01859 (pccA, pccB), as in step 1 of module M00741.
Step 8: (S)-Methylmalonyl-CoA => (R)-Methylmalonyl-CoA. Reaction R02765 (SFHH103_01002), as in step 2 of module M00741.
Step 9: (R)-Methylmalonyl-CoA => Succinyl-CoA. Reaction R00833 (bhbA), as in step 3 of module M00741.
Step 10: Succinyl-CoA <=> Succinate. Reaction R00406. No gene is listed for this step.
Step 11: Succinate <=> Fumarate. Reaction R02164 (sdhA, sdhB, sdhC, sdhD), as in step 8 of module M00009.
Step 12: Fumarate <=> (S)-Malate. Reaction R01082 (fumC), as in step 9 of module M00009.
Step 13: (S)-Malate <=> L-Malyl-CoA. Reaction R00406. No gene is listed for this step.
Step 14: L-Malyl-CoA <=> Acetyl-CoA + Glyoxylate. Reaction R00473 (cite1), as in step 5 of module M00012.
Step 15: From the product of step 6: Propanoyl-CoA <=> L-erythro-3-Methylmalyl-CoA. Propanoyl-CoA + Glyoxylate <=> L-erythro-3-Methylmalyl-CoA (R00934, EC 4.1.3.24). Catalysed by malyl-CoA/(S)-citramalyl-CoA lyase: cite1.
Step 16: L-erythro-3-Methylmalyl-CoA <=> 2-Methylfumaryl-CoA. Reaction R05076. No gene is listed for this step.
Step 17: 2-Methylfumaryl-CoA => 3-Methylfumaryl-CoA. Reaction R09283. No gene is listed for this step.
Step 18: 3-Methylfumaryl-CoA => (3S)-Citramalyl-CoA. 3-Methylfumaryl-CoA + H2O <=> (3S)-Citramalyl-CoA (R09282, EC 4.2.1.153). Catalysed by 3-methylfumaryl-CoA hydratase: SFHH103_02514.
Step 19: (3S)-Citramalyl-CoA <=> Acetyl-CoA + Pyruvate (R00237, EC 4.1.3.25). Catalysed by malyl-CoA/(S)-citramalyl-CoA lyase: cite1.

## Ethylmalonyl pathway (module M00373, partly present)
Step 1: Acetyl-CoA <=> Acetoacetyl-CoA. 2 Acetyl-CoA <=> CoA + Acetoacetyl-CoA (R00238, EC 2.3.1.9). Catalysed by acetyl-CoA C-acetyltransferase: fadA (SFHH103_00189), SFHH103_00563, SFHH103_03002, phbA (SFHH103_03290).
Step 2: Acetoacetyl-CoA <=> (R)-3-Hydroxybutanoyl-CoA. (R)-3-Hydroxybutanoyl-CoA + NADP+ <=> Acetoacetyl-CoA + NADPH + H+ (R01977, EC 1.1.1.36). Catalysed by acetoacetyl-CoA reductase: phbB (SFHH103_03289).
Step 3: (R)-3-Hydroxybutanoyl-CoA <=> Crotonoyl-CoA. Reaction R03027. No gene is listed for this step.
Step 4: Crotonoyl-CoA => (2S)-Ethylmalonyl-CoA. Reaction R09291. No gene is listed for this step.
Step 5: (2S)-Ethylmalonyl-CoA <=> (2R)-Ethylmalonyl-CoA (R09979, EC 5.1.99.1). Catalysed by methylmalonyl-CoA/ethylmalonyl-CoA epimerase: SFHH103_01002.
Step 6: (2R)-Ethylmalonyl-CoA => (2S)-Methylsuccinyl-CoA. Reaction R09292. No gene is listed for this step.
Step 7: (2S)-Methylsuccinyl-CoA => 2-Methylfumaryl-CoA. Reaction R09293. No gene is listed for this step.
Step 8: 2-Methylfumaryl-CoA <=> L-erythro-3-Methylmalyl-CoA. Reaction R05076. No gene is listed for this step.
Step 9: L-erythro-3-Methylmalyl-CoA <=> Propanoyl-CoA + Glyoxylate. Reaction R00934 (cite1), as in step 15 of module M00376.
Step 10: Glyoxylate <=> L-Malyl-CoA. Reaction R00473 (cite1), as in step 5 of module M00012.
Step 11: L-Malyl-CoA => (S)-Malate. Reaction R10612. No gene is listed for this step.
Step 12: From the product of step 9: Propanoyl-CoA => (S)-Methylmalonyl-CoA. Reaction R01859 (pccA, pccB), as in step 1 of module M00741.
Step 13: (S)-Methylmalonyl-CoA => (R)-Methylmalonyl-CoA. Reaction R02765 (SFHH103_01002), as in step 2 of module M00741.
Step 14: (R)-Methylmalonyl-CoA => Succinyl-CoA. Reaction R00833 (bhbA), as in step 3 of module M00741.

## Formaldehyde assimilation, serine pathway (module M00346, partly present)
Step 1: Glycine => L-Serine. 5,10-Methylenetetrahydrofolate + Glycine + H2O <=> Tetrahydrofolate + L-Serine (R00945, EC 2.1.2.1). Catalysed by glycine hydroxymethyltransferase: glyA (SFHH103_00889).
Step 2: L-Serine => Hydroxypyruvate. L-Serine + Glyoxylate <=> Hydroxypyruvate + Glycine (R00588, EC 2.6.1.45). Catalysed by alanine-glyoxylate transaminase / serine-glyoxylate transaminase / serine-pyruvate transaminase: sgaA (SFHH103_02473).
Step 3: Hydroxypyruvate => D-Glycerate. Reaction R01388. No gene is listed for this step.
Step 4: D-Glycerate => 2-Phospho-D-glycerate. D-Glycerate + ATP <=> 2-Phospho-D-glycerate + ADP (R08572, EC 2.7.1.165). Catalysed by glycerate 2-kinase: SFHH103_03446, SFHH103_05192.
Step 5: 2-Phospho-D-glycerate <=> Phosphoenolpyruvate. Reaction R00658 (eno), as in step 5 of module M00002.
Step 6: Phosphoenolpyruvate => Oxaloacetate. Reaction R00345. No gene is listed for this step.
Step 7: Oxaloacetate <=> (S)-Malate. Reaction R00342 (mdh), as in step 10 of module M00009.
Step 8: (S)-Malate => L-Malyl-CoA. ATP + (S)-Malate + CoA <=> ADP + Orthophosphate + L-Malyl-CoA (R01256, EC 6.2.1.9). Catalysed by malate-CoA ligase subunit alpha: sucd1 (SFHH103_02476); malate-CoA ligase subunit beta: succ1 (SFHH103_02475).
Step 9: L-Malyl-CoA <=> Glyoxylate. Reaction R00473 (cite1), as in step 5 of module M00012.
Step 10: Glyoxylate => Glycine. Reaction R00588 (sgaA), as in step 2 of module M00346.

## Photorespiration (module M00532, partly present)
Step 1: D-Ribulose 1,5-bisphosphate => 2-Phosphoglycolate + 3-Phospho-D-glycerate. D-Ribulose 1,5-bisphosphate + Oxygen <=> 3-Phospho-D-glycerate + 2-Phosphoglycolate (R03140, EC 4.1.1.39). Catalysed by ribulose-bisphosphate carboxylase large chain: cbbL; ribulose-bisphosphate carboxylase small chain: cbbS.
Step 2: 2-Phosphoglycolate => Glycolate. Reaction R01334. No gene is listed for this step.
Step 3: Glycolate + Oxygen => Glyoxylate + Hydrogen peroxide. Reaction R00475. No gene is listed for this step.
Step 4: Hydrogen peroxide => Oxygen. 2 Hydrogen peroxide <=> Oxygen + 2 H2O (R00009, EC 1.11.1.6). Catalysed by catalase: catC (SFHH103_06054).
Step 5: From the product of step 3: Glyoxylate + L-Glutamate => 2-Oxoglutarate + Glycine. Glycine + 2-Oxoglutarate <=> Glyoxylate + L-Glutamate (R00372, EC 2.6.1.44). Catalysed by alanine-glyoxylate transaminase / serine-glyoxylate transaminase / serine-pyruvate transaminase: sgaA.
- Alternative to step 5: Glyoxylate => Glycine. L-Alanine + Glyoxylate <=> Pyruvate + Glycine (R00369, EC 2.6.1.44). Catalysed by alanine-glyoxylate transaminase / serine-glyoxylate transaminase / serine-pyruvate transaminase: sgaA.
Step 6: Glycine => L-Serine. Reaction R00945 (glyA), as in step 1 of module M00346.
Step 7: L-Serine + Glyoxylate => Hydroxypyruvate + Glycine. Reaction R00588 (sgaA), as in step 2 of module M00346.
Step 8: Hydroxypyruvate => D-Glycerate. Reaction R01388 or R01392. No gene is listed for this step.
Step 9: D-Glycerate => 3-Phospho-D-glycerate. Reaction R01514. No gene is listed for this step.
Step 10: From the product of step 7: Glycine => Ammonia. Reaction R01221 (gcvP, lpda1, lpdA2, lpda3, gcvt3, gcvH), as in step 4 of module M00621.

## Serine biosynthesis, glycerate-3P => serine (module M00020, partly present)
Step 1: 3-Phospho-D-glycerate => 3-Phosphonooxypyruvate. 3-Phospho-D-glycerate + NAD+ <=> 3-Phosphonooxypyruvate + NADH + H+ (R01513, EC 1.1.1.95). Catalysed by D-3-phosphoglycerate dehydrogenase / 2-oxoglutarate reductase: serA (SFHH103_02740), SFHH103_03417, SFHH103_05471.
Step 2: 3-Phosphonooxypyruvate => O-Phospho-L-serine. O-Phospho-L-serine + 2-Oxoglutarate <=> 3-Phosphonooxypyruvate + L-Glutamate (R04173, EC 2.6.1.52). Catalysed by phosphoserine aminotransferase: serC (SFHH103_02741).
Step 3: O-Phospho-L-serine => L-Serine. Reaction R00582. No gene is listed for this step.

## Further reactions
- Crotonoyl-CoA <=> (S)-3-Hydroxybutanoyl-CoA. (S)-3-Hydroxybutanoyl-CoA <=> Crotonoyl-CoA + H2O (R03026, EC 4.2.1.150, 4.2.1.17). Catalysed by short-chain-enoyl-CoA hydratase: SFHH103_03456; 3-hydroxyacyl-CoA dehydrogenase / enoyl-CoA hydratase / 3-hydroxybutyryl-CoA epimerase: fadb1.
- (S)-3-Hydroxybutanoyl-CoA <=> Acetoacetyl-CoA. (S)-3-Hydroxybutanoyl-CoA + NAD+ <=> Acetoacetyl-CoA + NADH + H+ (R01975, EC 1.1.1.35). Catalysed by 3-hydroxyacyl-CoA dehydrogenase / enoyl-CoA hydratase / 3-hydroxybutyryl-CoA epimerase: fadb1; 3-hydroxyacyl-CoA dehydrogenase: pimF (SFHH103_02459).
- Pyruvate => Oxaloacetate. ATP + Pyruvate + HCO3- <=> ADP + Orthophosphate + Oxaloacetate (R00344, EC 6.4.1.1). Catalysed by pyruvate carboxylase: pycA (SFHH103_03305).
- alpha-D-Glucose => alpha-D-Glucose 6-phosphate. ATP + alpha-D-Glucose <=> ADP + alpha-D-Glucose 6-phosphate (R01786, EC 2.7.1.2). Catalysed by glucokinase: glk (SFHH103_03658).
- Acetate => Acetyl-CoA. ATP + Acetate + CoA <=> AMP + Diphosphate + Acetyl-CoA (R00235, EC 6.2.1.1). Catalysed by acetyl-CoA synthetase: acsa3 (SFHH103_02603), acsa5 (SFHH103_03481).
- Formate + Tetrahydrofolate => 10-Formyltetrahydrofolate. Tetrahydrofolate + Formate + ATP <=> ADP + Orthophosphate + 10-Formyltetrahydrofolate (R00943, EC 6.3.4.3). Catalysed by formate--tetrahydrofolate ligase: fhs (SFHH103_02227).
- 10-Formyltetrahydrofolate => 5,10-Methenyltetrahydrofolate. 5,10-Methenyltetrahydrofolate + H2O <=> 10-Formyltetrahydrofolate + H+ (R01655, EC 3.5.4.9). Catalysed by methylenetetrahydrofolate dehydrogenase (NADP+) / methenyltetrahydrofolate cyclohydrolase: folD (SFHH103_00350).
- 5,10-Methenyltetrahydrofolate => 5,10-Methylenetetrahydrofolate. 5,10-Methylenetetrahydrofolate + NADP+ <=> 5,10-Methenyltetrahydrofolate + NADPH (R01220, EC 1.5.1.5). Catalysed by methylenetetrahydrofolate dehydrogenase (NADP+) / methenyltetrahydrofolate cyclohydrolase: folD.
- 5,10-Methylenetetrahydrofolate => 5-Methyltetrahydrofolate. 5-Methyltetrahydrofolate + NAD+ <=> 5,10-Methylenetetrahydrofolate + NADH + H+ (R07168, EC 1.5.1.54). Catalysed by methylenetetrahydrofolate reductase (NADH): metf1 (SFHH103_01773), metf3 (SFHH103_02028).
- 3-Oxopropanoate => Acetyl-CoA. 3-Oxopropanoate + CoA + NAD+ <=> Acetyl-CoA + CO2 + NADH + H+ (R00705, EC 1.2.1.18, 1.2.1.27). Catalysed by malonate-semialdehyde dehydrogenase (acetylating) / methylmalonate-semialdehyde dehydrogenase: mmsA (SFHH103_00384).
- 3-Oxopropanoate => Acetyl-CoA. 3-Oxopropanoate + CoA + NADP+ <=> Acetyl-CoA + CO2 + NADPH + H+ (R00706, EC 1.2.1.18). Catalysed by malonate-semialdehyde dehydrogenase (acetylating) / methylmalonate-semialdehyde dehydrogenase: mmsA.
- Trimethylamine => 2-(Methylthio)ethanesulfonate. Trimethylamine + Coenzyme M <=> 2-(Methylthio)ethanesulfonate + Dimethylamine (R09124, EC 2.1.1.250). Catalysed by trimethylamine---corrinoid protein Co-methyltransferase: mttb1 (SFHH103_01767), mttb3 (SFHH103_02076), SFHH103_04886, SFHH103_04928.
- 2-Dehydro-3-deoxy-D-gluconate => 2-Dehydro-3-deoxy-6-phospho-D-gluconate. ATP + 2-Dehydro-3-deoxy-D-gluconate <=> ADP + 2-Dehydro-3-deoxy-6-phospho-D-gluconate (R01541, EC 2.7.1.45). Catalysed by 2-dehydro-3-deoxygluconokinase: kdgK (SFHH103_02243).
- Oxaloacetate => Phosphoenolpyruvate. ATP + Oxaloacetate <=> ADP + Phosphoenolpyruvate + CO2 (R00341, EC 4.1.1.49). Catalysed by phosphoenolpyruvate carboxykinase (ATP): pckA (SFHH103_03543).
- D-Ribose 5-phosphate <=> 5-Phospho-alpha-D-ribose 1-diphosphate. ATP + D-Ribose 5-phosphate <=> AMP + 5-Phospho-alpha-D-ribose 1-diphosphate (R01049, EC 2.7.6.1). Catalysed by ribose-phosphate pyrophosphokinase: prsA (SFHH103_02164).
- 2-Oxoglutarate <=> L-Glutamate. L-Glutamate + NADP+ + H2O <=> 2-Oxoglutarate + Ammonia + NADPH + H+ (R00248, EC 1.4.1.3). Catalysed by glutamate dehydrogenase (NAD(P)+): gdh (SFHH103_05949).
- (Z)-But-2-ene-1,2,3-tricarboxylate <=> (2S,3R)-3-Hydroxybutane-1,2,3-tricarboxylate. (2S,3R)-3-Hydroxybutane-1,2,3-tricarboxylate <=> (Z)-But-2-ene-1,2,3-tricarboxylate + H2O (R04425, EC 4.2.1.99). Catalysed by aconitate hydratase A / 2-methylisocitrate dehydratase: acnA.
- Pyruvate => Acetyl-CoA. Pyruvate + CoA + NAD+ <=> Acetyl-CoA + CO2 + NADH + H+ (R00209, EC 1.2.1.104). Catalysed by pyruvate dehydrogenase E1 component subunit alpha: pdhA (SFHH103_01168); pyruvate dehydrogenase E1 component subunit beta: pdhB (SFHH103_01169); dihydrolipoyl dehydrogenase: lpda1, lpdA2, lpda3; pyruvate dehydrogenase E2 component (dihydrolipoyllysine-residue acetyltransferase): SFHH103_01170.
- (S)-3-Hydroxybutanoyl-CoA <=> Acetoacetyl-CoA. (S)-3-Hydroxybutanoyl-CoA + NADP+ <=> Acetoacetyl-CoA + NADPH + H+ (R01976, EC 1.1.1.157). Catalysed by 3-hydroxybutyryl-CoA dehydrogenase: hbdA (SFHH103_02616).
- 2-Oxoglutarate => Succinyl-CoA. 2-Oxoglutarate + CoA + NAD+ <=> Succinyl-CoA + CO2 + NADH + H+ (R08549, EC 1.2.1.105). Catalysed by 2-oxoglutarate dehydrogenase E1 component: sucA; dihydrolipoyl dehydrogenase: lpda1, lpdA2, lpda3; 2-oxoglutarate dehydrogenase E2 component (dihydrolipoamide succinyltransferase): sucB.
- alpha-D-Glucose 6-phosphate <=> beta-D-Fructose 6-phosphate (R02740, EC 5.3.1.9). Catalysed by glucose-6-phosphate isomerase: pgi.
- L-Serine => Ammonia + Pyruvate. L-Serine <=> Pyruvate + Ammonia (R00220, EC 4.3.1.17, 4.3.1.19). Catalysed by L-serine dehydratase: sdaA (SFHH103_01129); threonine dehydratase: ilvA2 (SFHH103_01380), ilvA (SFHH103_02498), SFHH103_02874, ilvA (SFHH103_049155), tdcB (SFHH103_06578), SFHH103_06609; L-serine/L-threonine ammonia-lyase: SFHH103_03609.
- Formate => CO2. Formate + NAD+ <=> H+ + CO2 + NADH (R00519, EC 1.17.1.9). Catalysed by formate dehydrogenase: fdh (SFHH103_01177); formate dehydrogenase major subunit: fdsA (SFHH103_03117); formate dehydrogenase iron-sulfur subunit: fdsB (SFHH103_03118); formate dehydrogenase subunit delta: fdsD (SFHH103_03115); formate dehydrogenase subunit gamma: fdsG (SFHH103_03119).
- D-Gluconic acid => 6-Phospho-D-gluconate. ATP + D-Gluconic acid <=> ADP + 6-Phospho-D-gluconate (R01737, EC 2.7.1.12). Catalysed by gluconokinase: idnK (SFHH103_05004).
- Formaldehyde => Formate. S-Formylglutathione + H2O <=> Formate + Glutathione (R00527, EC 3.1.2.12). Catalysed by S-formylglutathione hydrolase: SFHH103_01109, SFHH103_05906.
- Formaldehyde => Formate. Formaldehyde + NAD+ + H2O <=> Formate + NADH + H+ (R00604, EC 1.2.1.46). Catalysed by glutathione-independent formaldehyde dehydrogenase: fdhA (SFHH103_02481).
- Formaldehyde => Formate. Glutathione + Formaldehyde <=> S-(Hydroxymethyl)glutathione (R06982, EC 4.4.1.22). Catalysed by S-(hydroxymethyl)glutathione synthase: SFHH103_01861, SFHH103_05888.
- Formaldehyde => Formate. S-(Hydroxymethyl)glutathione + NAD+ <=> S-Formylglutathione + NADH + H+ (R06983, EC 1.1.1.284). Catalysed by S-(hydroxymethyl)glutathione dehydrogenase / alcohol dehydrogenase: adhc1 (SFHH103_01113), adhC4 (SFHH103_04878), adhI1 (SFHH103_04903), SFHH103_05907.
- Links beta-D-Glucose and D-Glucono-1,5-lactone. beta-D-Glucose + NAD+ <=> D-Glucono-1,5-lactone + NADH + H+ (R01520, EC 1.1.1.47). Catalysed by glucose 1-dehydrogenase: SFHH103_02526.
- D-Glucono-1,5-lactone => D-Gluconic acid. D-Glucono-1,5-lactone + H2O <=> D-Gluconic acid (R01519, EC 3.1.1.17). Catalysed by gluconolactonase: gnl (SFHH103_05008).
- Links beta-D-Glucose and D-Glucono-1,5-lactone. beta-D-Glucose + NADP+ <=> D-Glucono-1,5-lactone + NADPH + H+ (R01521, EC 1.1.1.47). Catalysed by glucose 1-dehydrogenase: SFHH103_02526.

## Modules complete in this genome
- Cysteine biosynthesis, serine => cysteine (M00021)
- Citrate cycle, first carbon oxidation, oxaloacetate => 2-oxoglutarate (M00010)
- Citrate cycle, second carbon oxidation, 2-oxoglutarate => oxaloacetate (M00011)
- Glyoxylate cycle (M00012)
- Glycolysis, core module involving three-carbon compounds (M00002)
- Pentose phosphate pathway (Pentose phosphate cycle) (M00004)
- PRPP biosynthesis, ribose-5P => PRPP (M00005)
- Pentose phosphate pathway, oxidative phase, glucose-6P => ribulose-5P (M00006)
- Pentose phosphate pathway, non-oxidative phase, fructose-6P => ribose-5P (M00007)
- Entner-Doudoroff pathway, glucose-6P => glyceraldehyde-3P + pyruvate (M00008)
- Citrate cycle (TCA cycle, Krebs cycle) (M00009)
- Propanoyl-CoA metabolism, propanoyl-CoA => succinyl-CoA (M00741)
- Glycine cleavage system (M00621)
- Phosphate acetyltransferase-acetate kinase pathway, acetyl-CoA => acetate (M00579)
- Pyruvate oxidation, pyruvate => acetyl-CoA (M00307)
- Reductive pentose phosphate cycle (Calvin cycle) (M00165)
- CAM (Crassulacean acid metabolism), light (M00169)
